blankName (saracardoso/Metabolic_Models): Transport reactions (part 9 of 21)
Organism: Homo sapiens
4034 reactions and 586 genes.

1367. Transport of L-Kynurenine (MAR09402)
   phenylalanine [cytosol] + kynurenine [extracellular] => kynurenine [cytosol] + phenylalanine [extracellular]
   Genes: SLC7A8 Closed in the default model.

1368. MAR05107
   isoleucine [cytosol] + H+ [inner mitochondria] => H+ [mitochondria] + isoleucine [mitochondria] Closed in the default model.

1369. Transport of Isoleucine, Mitochondrial (MAR01464), EC 1.1.1.42
   isoleucine [cytosol] <=> isoleucine [mitochondria]
   Evidence: PMID 11004451

1370. MAR06325
   histidine [cytosol] + H+ [inner mitochondria] => H+ [mitochondria] + histidine [mitochondria]
   Genes: SLC25A2 Closed in the default model.

1371. MAR06326
   histidine [mitochondria] + H+ [inner mitochondria] => H+ [mitochondria] + histidine [cytosol]
   Genes: SLC25A2
   Evidence: PMID 14598172, 8132483 Closed in the default model.

1372. MAR09593
   chloride [extracellular] + histidine [extracellular] + 2 Na+ [extracellular] => chloride [cytosol] + histidine [cytosol] + 2 Na+ [cytosol]
   Genes: SLC6A9 or SLC6A14 Closed in the default model.

1373. MAR06380
   glutamine [extracellular] + H+ [cytosol] + Na+ [extracellular] => glutamine [cytosol] + H+ [extracellular] + Na+ [cytosol]
   Genes: SLC38A5 or SLC38A1 or SLC38A2 or SLC38A4 or SLC6A14
   Evidence: PMID 12845534 Closed in the default model.

1374. Transport of L-Glutamine by Atb0 Transporter (MAR06896)
   chloride [extracellular] + glutamine [extracellular] + 2 Na+ [extracellular] => chloride [cytosol] + glutamine [cytosol] + 2 Na+ [cytosol]
   Genes: SLC6A14
   Evidence: PMID 18195088 Closed in the default model.

1375. Glutamine Transport by B0At3 (MAR09887)
   chloride [extracellular] + glutamine [extracellular] + Na+ [extracellular] => chloride [cytosol] + glutamine [cytosol] + Na+ [cytosol]
   Genes: CLTRN and SLC6A18 Closed in the default model.

1376. Diffusion of Putriscine into the Endothelial Cells (MAR08989)
   putrescine [extracellular] <=> putrescine [cytosol]
   Evidence: PMID 9505881, 11564949

1377. MAR04959
   putrescine [cytosol] <=> putrescine [mitochondria]
   Evidence: PMID 1526979

1378. Transport of Hydroxy-Proline (MAR07753)
   alanine [extracellular] + Na+ [extracellular] + trans-4-hydroxy-L-proline [cytosol] => alanine [cytosol] + Na+ [cytosol] + trans-4-hydroxy-L-proline [extracellular]
   Genes: SLC1A4
   Evidence: PMID 14502423, 17475673

1379. Transport of L-Oh-Proline by the Apical Imino Amino Acid Transporters in Kidney And Intestine (MAR06860)
   chloride [extracellular] + 2 Na+ [extracellular] + trans-4-hydroxy-L-proline [extracellular] => chloride [cytosol] + 2 Na+ [cytosol] + trans-4-hydroxy-L-proline [cytosol]
   Genes: CLTRN and SLC6A20
   Evidence: PMID 19657969, 15632147, 18195088, 18400692, 19184091

1380. Transport of Trans-4-Hydroxy-L-Proline (MAR09002)
   trans-4-hydroxy-L-proline [extracellular] <=> trans-4-hydroxy-L-proline [mitochondria]

1381. Alanine Transport by B0At3 (MAR09869)
   alanine [extracellular] + chloride [extracellular] + Na+ [extracellular] => alanine [cytosol] + chloride [cytosol] + Na+ [cytosol]
   Genes: CLTRN and SLC6A18 Closed in the default model.

1382. MAR09601
   beta-alanine [extracellular] + chloride [extracellular] + 2 Na+ [extracellular] => beta-alanine [cytosol] + chloride [cytosol] + 2 Na+ [cytosol]
   Genes: SLC6A6 or SLC6A9 or SLC6A14 Closed in the default model.

1383. MAR07736
   ATP [cytosol] + 3 beta-alanine [cytosol] + H2O [cytosol] => ADP [cytosol] + 3 beta-alanine [extracellular] + H+ [cytosol] + Pi [cytosol]
   Genes: SLC32A1

1384. MAR04952
   beta-alanine [extracellular] => beta-alanine [cytosol]
   Evidence: PMID 10721894, 11787643, 12269802, 12504794, 16955229, 17401668, 18599538, 3132542, 487087, 551321, 6418146, 7731061, 8010975, 8382624, 8654117, 8899554, 911815, 917262 Closed in the default model.

1385. MAR04953
   beta-alanine [cytosol] <=> beta-alanine [mitochondria]
   Evidence: PMID 10721894, 11787643, 12269802, 12504794, 16955229, 17401668, 18599538, 3132542, 487087, 551321, 6418146, 7731061, 8010975, 8382624, 8654117, 8899554, 911815, 917262

1386. B-Alanine Secretion via Secretory Vesicle (ATP Driven) (MAR00087), EC 2.3.1.65
   ATP [cytosol] + beta-alanine [cytosol] + H2O [cytosol] => ADP [cytosol] + beta-alanine [extracellular] + H+ [cytosol] + Pi [cytosol]
   Genes: SLC32A1
   Evidence: PMID 12750892, 15383652 Closed in the default model.

1387. MAR09602
   beta-alanine [extracellular] + 2 chloride [extracellular] + 3 Na+ [extracellular] => beta-alanine [cytosol] + 2 chloride [cytosol] + 3 Na+ [cytosol]
   Genes: SLC6A12 Closed in the default model.

1388. Transport of Beta Alanine by Pat1 in Renal And Intestinal Cells (MAR06866)
   beta-alanine [extracellular] + H+ [extracellular] => beta-alanine [cytosol] + H+ [cytosol]
   Genes: SLC36A1
   Evidence: PMID 17123464, 18400692, 11390972, 15345686, 18195088 Closed in the default model.

1389. MAR09603
   betaine [extracellular] + 2 chloride [extracellular] + 3 Na+ [extracellular] => betaine [cytosol] + 2 chloride [cytosol] + 3 Na+ [cytosol]
   Genes: SLC6A12 Closed in the default model.

1390. MAR09604
   4-aminobutyrate [extracellular] + 2 chloride [extracellular] + 3 Na+ [extracellular] => 4-aminobutyrate [cytosol] + 2 chloride [cytosol] + 3 Na+ [cytosol]
   Genes: SLC6A12 Closed in the default model.

1391. MAR07738
   3 4-aminobutyrate [cytosol] + ATP [cytosol] + H2O [cytosol] => 3 4-aminobutyrate [extracellular] + ADP [cytosol] + H+ [cytosol] + Pi [cytosol]
   Genes: SLC32A1

1392. MAR04691
   4-aminobutyrate [extracellular] + 2 Na+ [extracellular] => 4-aminobutyrate [cytosol] + 2 Na+ [cytosol]
   Genes: SLC6A13 or SLC6A12 or SLC6A11 or SLC6A1 Closed in the default model.

1393. MAR04692
   4-aminobutyrate [cytosol] <=> 4-aminobutyrate [mitochondria]

1394. GABA Secretion via Secretory Vesicle (ATP Driven) (MAR01314)
   4-aminobutyrate [cytosol] + ATP [cytosol] + H2O [cytosol] => 4-aminobutyrate [extracellular] + ADP [cytosol] + H+ [cytosol] + Pi [cytosol]
   Genes: SLC32A1
   Evidence: PMID 12750892, 15383652 Closed in the default model.

1395. MAR08354
   4-aminobutyrate [extracellular] + H+ [extracellular] => 4-aminobutyrate [cytosol] + H+ [cytosol]
   Genes: SLC36A1 Closed in the default model.

1396. MAR09613
   4-aminobutyrate [extracellular] + chloride [extracellular] + 2 Na+ [extracellular] => 4-aminobutyrate [cytosol] + chloride [cytosol] + 2 Na+ [cytosol]
   Genes: SLC6A13 or SLC6A11 or SLC6A1 Closed in the default model.

1397. GABA Transport by Bgt (MAR09886)
   4-aminobutyrate [extracellular] + chloride [extracellular] + Na+ [extracellular] => 4-aminobutyrate [cytosol] + chloride [cytosol] + Na+ [cytosol]
   Genes: SLC6A12 Closed in the default model.

1398. MAR09620
   chloride [extracellular] + choline [extracellular] + Na+ [extracellular] => chloride [cytosol] + choline [cytosol] + Na+ [cytosol]
   Genes: SLC5A7 Closed in the default model.

1399. MAR04954
   choline [cytosol] <=> choline [extracellular]
   Genes: SLC44A1 or SLC22A2 or SLC44A2 or SLC44A5 or SLC44A3 or SLC22A1 or SLC22A5 or SLC44A4
   Evidence: PMID 16636297, 18632827, 8707261

1400. MAR07734
   choline [extracellular] + Na+ [extracellular] => choline [cytosol] + Na+ [cytosol]
   Genes: SLC5A7 Closed in the default model.

1401. MAR08657
   choline [cytosol] <=> choline [mitochondria]

1402. MAR08361
   choline [cytosol] => choline [nucleus] Closed in the default model.

1403. MAR08524
   choline [cytosol] => choline [Golgi apparatus] Closed in the default model.

1404. MAR08526
   choline [cytosol] => choline [endoplasmic reticulum] Closed in the default model.

1405. Chloride Transport via Hydroxide Antiport (2:1) (MAR00126), EC 2.7.3.2
   2 chloride [extracellular] + H2O [cytosol] => 2 chloride [cytosol] + H2O [extracellular]
   Genes: SLC26A6
   Evidence: PMID 12759755

1406. Neurotransmitter:Sodium Symporter (Nss) Tcdb:2.A.22.3.3 (MAR02388), EC 2.3.1.86
   chloride [extracellular] + Na+ [extracellular] + taurine [extracellular] => chloride [cytosol] + Na+ [cytosol] + taurine [cytosol]
   Genes: SLC6A6
   Evidence: PMID 12719981

1407. MAR04986
   taurine [cytosol] <=> taurine [peroxisome]
   Genes: SLC6A6

1408. MAR05452
   Na+ [cytosol] + taurine [cytosol] <=> Na+ [peroxisome] + taurine [peroxisome]
   Genes: SLC6A6

1409. Secretion of Taurine (MAR08995)
   taurine [cytosol] => taurine [extracellular]
   Evidence: PMID 14992263

1410. MAR05451
   2 Na+ [extracellular] + taurine [extracellular] => 2 Na+ [cytosol] + taurine [cytosol]
   Genes: SLC6A6

1411. Transport of Taurine by Pat1 (MAR07589)
   H+ [extracellular] + taurine [extracellular] => H+ [cytosol] + taurine [cytosol]
   Genes: SLC36A1
   Evidence: PMID 19074966, 18195088, 18400692, 15345686, 17123464, 11416204 Closed in the default model.

1412. Transport of Guanidinoacetic Acid (MAR09170)
   chloride [extracellular] + 2 Na+ [extracellular] + guanidinoacetate [extracellular] => chloride [cytosol] + guanidinoacetate [cytosol] + 2 Na+ [cytosol] Closed in the default model.

1413. Transport of Guanidinoacetic Acid (MAR09186)
   guanidinoacetate [extracellular] <=> guanidinoacetate [cytosol]

1414. Transport of 3-Ureidopropionate (MAR09459)
   chloride [extracellular] + 2 Na+ [extracellular] + 3-ureidopropionate [extracellular] => 3-ureidopropionate [cytosol] + chloride [cytosol] + 2 Na+ [cytosol] Closed in the default model.

1415. Transport of L-Cysteate, Diffusion (MAR12112)
   L-cysteate [cytosol] => L-cysteate [mitochondria] Closed in the default model.

1416. Facilitated Diffusion (MAR02279)
   L-carnitine [cytosol] + linoleic-carnitine [peroxisome] => L-carnitine [peroxisome] + linoleic-carnitine [cytosol]
   Evidence: PMID 14598172, 1735445, 18406340, 1988962, 2351134, 2355017, 6361812, 7892212, 8132483

1417. Transport of Linoleyl Carnitine, Sodium Symport (MAR09959), EC 3.1.1.4
   linoleic-carnitine [cytosol] + Na+ [cytosol] => Na+ [extracellular] + linoleic-carnitine [extracellular] Closed in the default model.

1418. Transport of Linoleyl Carnitine (MAR11273)
   linoleic-carnitine [extracellular] => linoleic-carnitine [cytosol] Closed in the default model.

1419. Transport of Linoleyl Carnitine, Diffusion (MAR10383)
   linoleic-carnitine [cytosol] => linoleic-carnitine [extracellular] Closed in the default model.

1420. Facilitated Diffusion (MAR02280)
   L-carnitine [cytosol] + arachidonyl-carnitine [peroxisome] => arachidonyl-carnitine [cytosol] + L-carnitine [peroxisome]
   Evidence: PMID 14598172, 1735445, 18406340, 1988962, 2351134, 2355017, 6361812, 7892212, 8132483

1421. Utilized Transport (MAR02432)
   L-carnitine [endoplasmic reticulum] + stearidonic acid [cytosol] <=> L-carnitine [cytosol] + stearidonic acid [endoplasmic reticulum]
   Evidence: PMID 17466261

1422. Utilized Transport (MAR02473)
   gamma-linolenate [endoplasmic reticulum] + L-carnitine [cytosol] => gamma-linolenate [cytosol] + L-carnitine [endoplasmic reticulum]
   Evidence: PMID 17466261 Closed in the default model.

1423. MAR00403
   ATP [cytosol] + gamma-linolenate [cytosol] + H2O [cytosol] => ADP [cytosol] + gamma-linolenate [extracellular] + H+ [cytosol] + Pi [cytosol]
   Genes: ABCA1
   Evidence: PMID 16858612 Closed in the default model.

1424. MAR00400
   gamma-linolenate [extracellular] => gamma-linolenate [cytosol]
   Genes: SLC27A6 or FABP3 or SLC27A1 or CD36 or SLC27A3 or FABP2 or FABP1 or FABP7 or FABP5 or SLC27A4 or FABP6 or FABP4 or FABP12 or FABP9
   Evidence: PMID 12883891, 12856180, 11023036, 1554704, 18021224, 4553030, 793184, 8725559, 8781017, 12739169

1425. Utilized Transport (MAR02431)
   L-carnitine [endoplasmic reticulum] + oleate [cytosol] => L-carnitine [cytosol] + oleate [endoplasmic reticulum]
   Evidence: PMID 17466261 Closed in the default model.

1426. Utilized Transport (MAR02474)
   L-carnitine [cytosol] + linolenate [endoplasmic reticulum] => L-carnitine [endoplasmic reticulum] + linolenate [cytosol]
   Evidence: PMID 17466261 Closed in the default model.

1427. Utilized Transport (MAR02471)
   L-carnitine [endoplasmic reticulum] + linoleate [cytosol] => L-carnitine [cytosol] + linoleate [endoplasmic reticulum]
   Evidence: PMID 17466261 Closed in the default model.

1428. Utilized Transport (MAR02477)
   dihomo-gamma-linolenate [endoplasmic reticulum] + L-carnitine [cytosol] => dihomo-gamma-linolenate [cytosol] + L-carnitine [endoplasmic reticulum]
   Evidence: PMID 17466261 Closed in the default model.

1429. MAR00407
   ATP [cytosol] + dihomo-gamma-linolenate [cytosol] + H2O [cytosol] => ADP [cytosol] + dihomo-gamma-linolenate [extracellular] + H+ [cytosol] + Pi [cytosol]
   Genes: ABCA1
   Evidence: PMID 16858612 Closed in the default model.

1430. MAR00404
   dihomo-gamma-linolenate [extracellular] => dihomo-gamma-linolenate [cytosol]
   Genes: SLC27A6 or FABP3 or SLC27A1 or CD36 or SLC27A3 or FABP2 or FABP1 or FABP7 or FABP5 or SLC27A4 or FABP6 or FABP4 or FABP12 or FABP9
   Evidence: PMID 12856180, 12883891, 11023036, 1554704, 18021224, 4553030, 793184, 8725559, 8781017, 12739169

1431. Utilized Transport (MAR02476)
   L-carnitine [endoplasmic reticulum] + palmitolate [cytosol] => L-carnitine [cytosol] + palmitolate [endoplasmic reticulum]
   Evidence: PMID 17466261 Closed in the default model.

1432. Transport of Hexadecenoate (N-C16:1) via Carnitine Antiport (MAR11303), EC 2.7.8.27
   L-carnitine [extracellular] + palmitolate [cytosol] <=> L-carnitine [cytosol] + palmitolate [extracellular]
   Evidence: PMID 22041191

1433. MAR00225
   palmitolate [extracellular] => palmitolate [cytosol]
   Genes: SLC27A6 or FABP3 or SLC27A1 or CD36 or SLC27A3 or FABP2 or FABP1 or FABP7 or FABP5 or SLC27A4 or FABP6 or FABP4 or FABP12 or FABP9
   Evidence: PMID 12856180, 12883891, 11023036, 1554704, 18021224, 4553030, 793184, 8725559, 8781017, 12739169 Closed in the default model.

1434. MAR00231
   ATP [cytosol] + H2O [cytosol] + palmitolate [cytosol] => ADP [cytosol] + H+ [cytosol] + palmitolate [extracellular] + Pi [cytosol]
   Genes: ABCA1
   Evidence: PMID 16858612 Closed in the default model.

1435. MAR00351
   ATP [cytosol] + H2O [cytosol] + linolenate [cytosol] => ADP [cytosol] + H+ [cytosol] + linolenate [extracellular] + Pi [cytosol]
   Genes: ABCA1
   Evidence: PMID 16858612 Closed in the default model.

1436. MAR00348
   linolenate [extracellular] => linolenate [cytosol]
   Genes: SLC27A6 or FABP3 or SLC27A1 or CD36 or SLC27A3 or FABP2 or FABP1 or FABP7 or FABP5 or SLC27A4 or FABP6 or FABP4 or FABP12 or FABP9
   Evidence: PMID 12883891, 12856180, 11023036, 1554704, 18021224, 4553030, 793184, 8725559, 8781017, 12739169

1437. Transport of Octadecenoyl Coeznyme A into the Enterocytes (MAR07155)
   2 oleate [cytosol] <=> 2 oleate [endoplasmic reticulum]
   Genes: FABP1
   Evidence: PMID 9555061, 18511927, 9054409, 9082452, 19019918

1438. Palmitate Er Export (MAR01435)
   palmitate [endoplasmic reticulum] => palmitate [cytosol] Closed in the default model.

1439. MAR00224
   ATP [cytosol] + H2O [cytosol] + palmitate [cytosol] => ADP [cytosol] + H+ [cytosol] + palmitate [extracellular] + Pi [cytosol]
   Genes: ABCA1
   Evidence: PMID 16858612 Closed in the default model.

1440. MAR00216
   palmitate [extracellular] => palmitate [cytosol]
   Genes: SLC27A6 or FABP3 or SLC27A1 or CD36 or SLC27A3 or FABP2 or FABP1 or FABP7 or FABP5 or SLC27A4 or FABP6 or FABP4 or FABP12 or FABP9
   Evidence: PMID 12883891, 12856180, 11023036, 1554704, 18021224, 4553030, 793184, 8725559, 8781017, 12739169 Closed in the default model.

1441. ATP-Binding Cassette (ABC) Tcdb:3.A.1.203.3 (MAR02425)
   ATP [cytosol] + H2O [cytosol] + palmitate [cytosol] => ADP [cytosol] + H+ [cytosol] + palmitate [peroxisome] + Pi [cytosol]
   Genes: ABCD1
   Evidence: PMID 18619829

1442. MAR09678
   palmitate [peroxisome] => palmitate [cytosol]

1443. MAR08939, EC 6.2.1.-
   Na+ [extracellular] + palmitate [extracellular] => Na+ [cytosol] + palmitate [cytosol]
   Genes: SLC27A6 or SLC27A1 or SLC27A3 or SLC27A4

1444. Transport of Hexadecanoate (MAR07157)
   ATP [cytosol] + CoA [cytosol] + palmitate [extracellular] => AMP [cytosol] + palmitoyl-CoA [cytosol] + PPi [cytosol]
   Genes: SLC27A4
   Evidence: PMID 10518211, 20086080, 12856180, 26635907

1445. MAR03011
   ATP [cytosol] + H2O [cytosol] + palmitoyl-CoA [cytosol] => ADP [cytosol] + H+ [cytosol] + palmitoyl-CoA [peroxisome] + Pi [cytosol]
   Genes: IDH3G or PDZD4 or ABCD1 or SLC6A8 or PNCK or DUSP9 or SSR4 or SRPK3 or BCAP31 or PLXNB3 or L1CAM
   Evidence: PMID 18619829 Closed in the default model.

1446. Fatty Acid Intracellular Transport (MAR01633)
   palmitoyl-CoA [cytosol] <=> palmitoyl-CoA [peroxisome]

1447. Transport of Palmitoyl Coenzyme A (MAR07190)
   2 palmitoyl-CoA [cytosol] <=> 2 palmitoyl-CoA [endoplasmic reticulum]
   Genes: FABP1
   Evidence: PMID 9555061, 18511927, 9054409, 9082452, 19019918

1448. MAR06124
   arachidonate [extracellular] + HCO3- [cytosol] + S-glutathionyl-2-4-dinitrobenzene [cytosol] => arachidonate [cytosol] + HCO3- [extracellular] + S-glutathionyl-2-4-dinitrobenzene [extracellular]
   Genes: SLCO1B1
   Evidence: PMID 14579113, 11076396 Closed in the default model.

1449. MAR06125
   arachidonate [extracellular] + HCO3- [cytosol] + S-glutathionyl-ethacrynic acid [cytosol] => arachidonate [cytosol] + HCO3- [extracellular] + S-glutathionyl-ethacrynic acid [extracellular]
   Genes: SLCO1B1
   Evidence: PMID 14579113, 11076396 Closed in the default model.

1450. MAR08943, EC 6.2.1.-
   arachidonate [extracellular] + Na+ [extracellular] => arachidonate [cytosol] + Na+ [cytosol]
   Genes: SLC27A6 or SLC27A1 or SLC27A3 or SLC27A4

1451. Arachidonate (N-C18:1) Transport by FATP (MAR09870)
   arachidonate [extracellular] + ATP [cytosol] + CoA [cytosol] => AMP [cytosol] + arachidonyl-CoA [cytosol] + PPi [cytosol]
   Genes: SLC27A1 or SLC27A4

1452. MAR03014
   arachidonyl-CoA [cytosol] + ATP [cytosol] + H2O [cytosol] => ADP [cytosol] + arachidonyl-CoA [peroxisome] + H+ [cytosol] + Pi [cytosol]
   Genes: IDH3G or PDZD4 or ABCD1 or SLC6A8 or PNCK or DUSP9 or SSR4 or SRPK3 or BCAP31 or PLXNB3 or L1CAM
   Evidence: PMID 18619829 Closed in the default model.

1453. Fatty Acid Intracellular Transport (MAR00077), EC 2.3.1.21
   arachidonyl-CoA [cytosol] <=> arachidonyl-CoA [peroxisome]

1454. MAR08660
   cholate [extracellular] + 2 Na+ [extracellular] => cholate [cytosol] + 2 Na+ [cytosol]
   Genes: SLC10A1 or SLC10A2 Closed in the default model.

1455. MAR01666, EC 6.2.1.7
   cholate [mitochondria] => cholate [cytosol]
   Genes: SLC27A5 or SLC27A2
   Evidence: PMID 12543708

1456. MAR01679
   5beta-cholestane-3alpha,7alpha-diol [cytosol] <=> 5beta-cholestane-3alpha,7alpha-diol [mitochondria]
   Evidence: PMID 12543708

1457. MAR01694, EC 2.3.1.176, 2.3.1.16
   3alpha,7alpha-dihydroxy-5beta-cholestanate [cytosol] <=> 3alpha,7alpha-dihydroxy-5beta-cholestanate [mitochondria]
   Genes: ACAA1 or HADHB or MYO5B or ACAA2
   Evidence: PMID 12543708

1458. Lipid, Flip-Flop Intracellular Transport (MAR00221), EC 4.1.1.34
   3alpha,7alpha-dihydroxy-5beta-cholestanate [mitochondria] => 3alpha,7alpha-dihydroxy-5beta-cholestanate [peroxisome]
   Evidence: PMID 12840657 Closed in the default model.

1459. MAR01695
   3alpha,7alpha-dihydroxy-5beta-cholestanate [cytosol] <=> 3alpha,7alpha-dihydroxy-5beta-cholestanate [endoplasmic reticulum]
   Evidence: PMID 12543708

1460. MAR01696
   3alpha,7alpha-dihydroxy-5beta-cholestanate [cytosol] + ATP [cytosol] + H2O [cytosol] => 3alpha,7alpha-dihydroxy-5beta-cholestanate [peroxisome] + ADP [cytosol] + H+ [cytosol] + Pi [cytosol]
   Genes: ABCD3
   Evidence: PMID 17173541

1461. MAR01701
   25(R)DHCA-CoA [cytosol] <=> 25(R)DHCA-CoA [peroxisome]
   Evidence: PMID 12543708

1462. MAR01702
   25(R)DHCA-CoA [endoplasmic reticulum] + 2 ATP [endoplasmic reticulum] + 2 H2O [endoplasmic reticulum] => 25(R)DHCA-CoA [peroxisome] + 2 ADP [endoplasmic reticulum] + 2 H+ [endoplasmic reticulum] + 2 Pi [endoplasmic reticulum]
   Evidence: PMID 12543708, 17034878 Closed in the default model.

1463. MAR01717
   chenodeoxycholoyl-CoA [cytosol] <=> chenodeoxycholoyl-CoA [peroxisome]
   Evidence: PMID 10884298, 6469982

1464. MAR01725
   chenodeoxycholoyl-CoA [cytosol] <=> chenodeoxycholoyl-CoA [endoplasmic reticulum]
   Evidence: PMID 10884298, 6469982

1465. MAR01744
   5beta-cholestan-3alpha,7alpha,12alpha,24(S)-tetrol [cytosol] => 5beta-cholestan-3alpha,7alpha,12alpha,24(S)-tetrol [mitochondria]
   Evidence: PMID 12543708

1466. MAR01745
   5beta-cholestan-3alpha,7alpha,24(S)-triol [cytosol] => 5beta-cholestan-3alpha,7alpha,24(S)-triol [mitochondria]
   Evidence: PMID 12543708

1467. MAR01752
   tetraHCA [mitochondria] => tetraHCA [cytosol]
   Evidence: PMID 12543708

1468. MAR01753
   3,7,24THCA [mitochondria] => 3,7,24THCA [cytosol]
   Evidence: PMID 12543708

1469. MAR01758
   25(R)TetraHCA-CoA [cytosol] => 25(R)TetraHCA-CoA [peroxisome]
   Evidence: PMID 12543708

1470. MAR01759
   3,7,24THCA-CoA [cytosol] => 3,7,24THCA-CoA [peroxisome]
   Evidence: PMID 12543708

1471. MAR01764
   27-hydroxycholesterol [cytosol] <=> 27-hydroxycholesterol [mitochondria]

1472. MAR01772
   5beta-cholestane-3alpha,7alpha,12alpha,26-tetrol [cytosol] => 5beta-cholestane-3alpha,7alpha,12alpha,26-tetrol [mitochondria]
   Evidence: PMID 12543708 Closed in the default model.

1473. MAR01774
   5beta-cholestane-3alpha,7alpha,26-triol [cytosol] => 5beta-cholestane-3alpha,7alpha,26-triol [mitochondria]
   Evidence: PMID 12543708

1474. MAR01854
   chenodiol [cytosol] <=> chenodiol [endoplasmic reticulum]
   Evidence: PMID 15975683

1475. MAR01857
   2 ATP [peroxisome] + 2 H2O [peroxisome] + taurocholate [peroxisome] => 2 ADP [peroxisome] + 2 H+ [peroxisome] + 2 Pi [peroxisome] + taurocholate [extracellular]
   Evidence: PMID 12663868, 14716480, 15209530, 15297262, 1599411, 17416343, 9068608 Closed in the default model.

1476. MAR01855
   Na+ [extracellular] + taurocholate [extracellular] => Na+ [cytosol] + taurocholate [cytosol]
   Genes: SLC10A1
   Evidence: PMID 6469982 Closed in the default model.

1477. Bile Acid Intracellular Transport (MAR01731), EC 6.2.1.5
   taurocholate [extracellular] => taurocholate [cytosol] Closed in the default model.

1478. Bile Acid Transport by ABCa8 (MAR09906)
   ATP [cytosol] + H2O [cytosol] + taurocholate [extracellular] => ADP [cytosol] + H+ [cytosol] + Pi [cytosol] + taurocholate [cytosol]
   Genes: ABCA8 Closed in the default model.

1479. MAR01861
   2 ATP [peroxisome] + 2 H2O [peroxisome] + taurochenodeoxycholate [peroxisome] => 2 ADP [peroxisome] + 2 H+ [peroxisome] + 2 Pi [peroxisome] + taurochenodeoxycholate [extracellular]
   Evidence: PMID 15297262, 17416343 Closed in the default model.

1480. Bile Acid Intracellular Transport (MAR01733), EC 4.2.1.17
   taurochenodeoxycholate [extracellular] => taurochenodeoxycholate [cytosol] Closed in the default model.

1481. Bile Acid Intracellular Transport (MAR01734)
   taurochenodeoxycholate [peroxisome] <=> taurochenodeoxycholate [cytosol]

1482. MAR04271, EC 1.6.1.1, 1.6.1.2
   NADH [mitochondria] + NADP+ [mitochondria] + H+ [inner mitochondria] => H+ [mitochondria] + NAD+ [mitochondria] + NADPH [mitochondria]
   Genes: NNT
   Evidence: PMID 10216162, 12223207

1483. MAR00004
   1-acylglycerol-chylomicron pool [extracellular] => 1-acylglycerol-chylomicron pool [cytosol]

1484. MAR00015
   NEFA blood pool in => 0.0048 (10Z)-heptadecenoic acid + 0.0016 (11Z,14Z)-eicosadienoic acid + 0.0016 (11Z,14Z,17Z)-eicosatrienoic acid + 0.0001 (13Z)-eicosenoic acid + 0.0001 (13Z)-octadecenoic acid + 0.0001 (13Z,16Z)-docosadienoic acid + 0.0001 (4Z,7Z,10Z,13Z,16Z)-DPA + 0.0001 (6Z,9Z)-octadecadienoic acid + 0.0001 (6Z,9Z,12Z,15Z,18Z)-TPA + 0.0001 (6Z,9Z,12Z,15Z,18Z,21Z)-THA + 0.0001 (7Z)-octadecenoic acid + 0.0001 (7Z)-tetradecenoic acid + 0.0001 (9E)-tetradecenoic acid + 0.0001 (9Z,12Z,15Z,18Z)-TTA + 0.0001 (9Z,12Z,15Z,18Z,21Z)-TPA + 0.0001 10,13,16,19-docosatetraenoic acid + 0.0001 10,13,16-docosatriynoic acid + 0.0001 12,15,18,21-tetracosatetraenoic acid + 0.0001 13,16,19-docosatrienoic acid + 0.0001 7-palmitoleic acid + 0.0001 8,11-eicosadienoic acid + 0.0001 9-eicosenoic acid + 0.0001 9-heptadecylenic acid + 0.0017 adrenic acid + 0.0137 arachidonate + 0.0007 behenic acid + 0.0005 cerotic acid + 0.0001 cis-cetoleic acid + 0.0002 cis-erucic acid + 0.0001 cis-gondoic acid + 0.0001 cis-vaccenic acid + 0.0046 DHA + 0.0025 dihomo-gamma-linolenate + 0.0019 DPA + 0.0011 eicosanoate + 0.0001 elaidate + 0.002 EPA + 0.0048 gamma-linolenate + 0.0001 henicosanoic acid + 0.0034 lauric acid + 0.0012 lignocerate + 0.071 linoleate + 0.0005 linolenate + 0.0056 margaric acid + 0.0005 mead acid + 0.0283 myristic acid + 0.0003 nervonic acid + 0.0001 nonadecylic acid + 0.3746 oleate + 0.0001 omega-3-arachidonic acid + 0.2949 palmitate + 0.0686 palmitolate + 0.003 pentadecylic acid + 0.0001 physeteric acid + 0.1031 stearate + 0.0001 stearidonic acid + 0.0002 tricosanoic acid + 0.0001 tridecylic acid + 0.0001 ximenic acid  (extracellular) Closed in the default model.

1485. MAR00240
   (10Z)-heptadecenoic acid [extracellular] => (10Z)-heptadecenoic acid [cytosol]
   Genes: SLC27A6 or FABP3 or SLC27A1 or CD36 or SLC27A3 or FABP2 or FABP1 or FABP7 or FABP5 or SLC27A4 or FABP6 or FABP4 or FABP12 or FABP9

1486. MAR00243
   (10Z)-heptadecenoic acid [cytosol] + ATP [cytosol] + H2O [cytosol] => (10Z)-heptadecenoic acid [extracellular] + ADP [cytosol] + H+ [cytosol] + Pi [cytosol]
   Genes: ABCA1 Closed in the default model.

1487. MAR00428
   (11Z,14Z)-eicosadienoic acid [extracellular] => (11Z,14Z)-eicosadienoic acid [cytosol]
   Genes: SLC27A6 or FABP3 or SLC27A1 or CD36 or SLC27A3 or FABP2 or FABP1 or FABP7 or FABP5 or SLC27A4 or FABP6 or FABP4 or FABP12 or FABP9

1488. MAR00431
   (11Z,14Z)-eicosadienoic acid [cytosol] + ATP [cytosol] + H2O [cytosol] => (11Z,14Z)-eicosadienoic acid [extracellular] + ADP [cytosol] + H+ [cytosol] + Pi [cytosol]
   Genes: ABCA1 Closed in the default model.

1489. MAR00380
   (11Z,14Z,17Z)-eicosatrienoic acid [extracellular] => (11Z,14Z,17Z)-eicosatrienoic acid [cytosol]
   Genes: SLC27A6 or FABP3 or SLC27A1 or CD36 or SLC27A3 or FABP2 or FABP1 or FABP7 or FABP5 or SLC27A4 or FABP6 or FABP4 or FABP12 or FABP9

1490. MAR00383
   (11Z,14Z,17Z)-eicosatrienoic acid [cytosol] + ATP [cytosol] + H2O [cytosol] => (11Z,14Z,17Z)-eicosatrienoic acid [extracellular] + ADP [cytosol] + H+ [cytosol] + Pi [cytosol]
   Genes: ABCA1 Closed in the default model.

1491. MAR00288
   (13Z)-eicosenoic acid [extracellular] => (13Z)-eicosenoic acid [cytosol]
   Genes: SLC27A6 or FABP3 or SLC27A1 or CD36 or SLC27A3 or FABP2 or FABP1 or FABP7 or FABP5 or SLC27A4 or FABP6 or FABP4 or FABP12 or FABP9

1492. MAR00291
   (13Z)-eicosenoic acid [cytosol] + ATP [cytosol] + H2O [cytosol] => (13Z)-eicosenoic acid [extracellular] + ADP [cytosol] + H+ [cytosol] + Pi [cytosol]
   Genes: ABCA1 Closed in the default model.

1493. MAR00254
   (13Z)-octadecenoic acid [extracellular] => (13Z)-octadecenoic acid [cytosol]
   Genes: SLC27A6 or FABP3 or SLC27A1 or CD36 or SLC27A3 or FABP2 or FABP1 or FABP7 or FABP5 or SLC27A4 or FABP6 or FABP4 or FABP12 or FABP9 Closed in the default model.

1494. MAR00257
   (13Z)-octadecenoic acid [cytosol] + ATP [cytosol] + H2O [cytosol] => (13Z)-octadecenoic acid [extracellular] + ADP [cytosol] + H+ [cytosol] + Pi [cytosol]
   Genes: ABCA1 Closed in the default model.

1495. MAR00432
   (13Z,16Z)-docosadienoic acid [extracellular] => (13Z,16Z)-docosadienoic acid [cytosol]
   Genes: SLC27A6 or FABP3 or SLC27A1 or CD36 or SLC27A3 or FABP2 or FABP1 or FABP7 or FABP5 or SLC27A4 or FABP6 or FABP4 or FABP12 or FABP9

1496. MAR00435
   (13Z,16Z)-docosadienoic acid [cytosol] + ATP [cytosol] + H2O [cytosol] => (13Z,16Z)-docosadienoic acid [extracellular] + ADP [cytosol] + H+ [cytosol] + Pi [cytosol]
   Genes: ABCA1 Closed in the default model.

1497. MAR00424
   (4Z,7Z,10Z,13Z,16Z)-DPA [extracellular] => (4Z,7Z,10Z,13Z,16Z)-DPA [cytosol]
   Genes: SLC27A6 or FABP3 or SLC27A1 or CD36 or SLC27A3 or FABP2 or FABP1 or FABP7 or FABP5 or SLC27A4 or FABP6 or FABP4 or FABP12 or FABP9

1498. MAR00427
   (4Z,7Z,10Z,13Z,16Z)-DPA [cytosol] + ATP [cytosol] + H2O [cytosol] => (4Z,7Z,10Z,13Z,16Z)-DPA [extracellular] + ADP [cytosol] + H+ [cytosol] + Pi [cytosol]
   Genes: ABCA1 Closed in the default model.

1499. MAR00274
   (6Z,9Z)-octadecadienoic acid [extracellular] => (6Z,9Z)-octadecadienoic acid [cytosol]
   Genes: SLC27A6 or FABP3 or SLC27A1 or CD36 or SLC27A3 or FABP2 or FABP1 or FABP7 or FABP5 or SLC27A4 or FABP6 or FABP4 or FABP12 or FABP9 Closed in the default model.

1500. MAR00277
   (6Z,9Z)-octadecadienoic acid [cytosol] + ATP [cytosol] + H2O [cytosol] => (6Z,9Z)-octadecadienoic acid [extracellular] + ADP [cytosol] + H+ [cytosol] + Pi [cytosol]
   Genes: ABCA1 Closed in the default model.

1501. MAR00420
   (6Z,9Z,12Z,15Z,18Z)-TPA [extracellular] => (6Z,9Z,12Z,15Z,18Z)-TPA [cytosol]
   Genes: SLC27A6 or FABP3 or SLC27A1 or CD36 or SLC27A3 or FABP2 or FABP1 or FABP7 or FABP5 or SLC27A4 or FABP6 or FABP4 or FABP12 or FABP9

1502. MAR00423
   (6Z,9Z,12Z,15Z,18Z)-TPA [cytosol] + ATP [cytosol] + H2O [cytosol] => (6Z,9Z,12Z,15Z,18Z)-TPA [extracellular] + ADP [cytosol] + H+ [cytosol] + Pi [cytosol]
   Genes: ABCA1 Closed in the default model.

1503. MAR00372
   (6Z,9Z,12Z,15Z,18Z,21Z)-THA [extracellular] => (6Z,9Z,12Z,15Z,18Z,21Z)-THA [cytosol]
   Genes: SLC27A6 or FABP3 or SLC27A1 or CD36 or SLC27A3 or FABP2 or FABP1 or FABP7 or FABP5 or SLC27A4 or FABP6 or FABP4 or FABP12 or FABP9

1504. MAR00375
   (6Z,9Z,12Z,15Z,18Z,21Z)-THA [cytosol] + ATP [cytosol] + H2O [cytosol] => (6Z,9Z,12Z,15Z,18Z,21Z)-THA [extracellular] + ADP [cytosol] + H+ [cytosol] + Pi [cytosol]
   Genes: ABCA1 Closed in the default model.

1505. MAR00270
   (7Z)-octadecenoic acid [extracellular] => (7Z)-octadecenoic acid [cytosol]
   Genes: SLC27A6 or FABP3 or SLC27A1 or CD36 or SLC27A3 or FABP2 or FABP1 or FABP7 or FABP5 or SLC27A4 or FABP6 or FABP4 or FABP12 or FABP9 Closed in the default model.

1506. MAR00273
   (7Z)-octadecenoic acid [cytosol] + ATP [cytosol] + H2O [cytosol] => (7Z)-octadecenoic acid [extracellular] + ADP [cytosol] + H+ [cytosol] + Pi [cytosol]
   Genes: ABCA1 Closed in the default model.

1507. MAR00203
   (7Z)-tetradecenoic acid [extracellular] => (7Z)-tetradecenoic acid [cytosol]
   Genes: SLC27A6 or FABP3 or SLC27A1 or CD36 or SLC27A3 or FABP2 or FABP1 or FABP7 or FABP5 or SLC27A4 or FABP6 or FABP4 or FABP12 or FABP9

1508. MAR00207
   (7Z)-tetradecenoic acid [cytosol] + ATP [cytosol] + H2O [cytosol] => (7Z)-tetradecenoic acid [extracellular] + ADP [cytosol] + H+ [cytosol] + Pi [cytosol]
   Genes: ABCA1 Closed in the default model.

1509. MAR00199
   (9E)-tetradecenoic acid [extracellular] => (9E)-tetradecenoic acid [cytosol]
   Genes: SLC27A6 or FABP3 or SLC27A1 or CD36 or SLC27A3 or FABP2 or FABP1 or FABP7 or FABP5 or SLC27A4 or FABP6 or FABP4 or FABP12 or FABP9 Closed in the default model.

1510. MAR00202
   (9E)-tetradecenoic acid [cytosol] + ATP [cytosol] + H2O [cytosol] => (9E)-tetradecenoic acid [extracellular] + ADP [cytosol] + H+ [cytosol] + Pi [cytosol]
   Genes: ABCA1 Closed in the default model.

1511. MAR00416
   (9Z,12Z,15Z,18Z)-TTA [extracellular] => (9Z,12Z,15Z,18Z)-TTA [cytosol]
   Genes: SLC27A6 or FABP3 or SLC27A1 or CD36 or SLC27A3 or FABP2 or FABP1 or FABP7 or FABP5 or SLC27A4 or FABP6 or FABP4 or FABP12 or FABP9

1512. MAR00419
   (9Z,12Z,15Z,18Z)-TTA [cytosol] + ATP [cytosol] + H2O [cytosol] => (9Z,12Z,15Z,18Z)-TTA [extracellular] + ADP [cytosol] + H+ [cytosol] + Pi [cytosol]
   Genes: ABCA1 Closed in the default model.

1513. MAR00368
   (9Z,12Z,15Z,18Z,21Z)-TPA [extracellular] => (9Z,12Z,15Z,18Z,21Z)-TPA [cytosol]
   Genes: SLC27A6 or FABP3 or SLC27A1 or CD36 or SLC27A3 or FABP2 or FABP1 or FABP7 or FABP5 or SLC27A4 or FABP6 or FABP4 or FABP12 or FABP9

1514. MAR00371
   (9Z,12Z,15Z,18Z,21Z)-TPA [cytosol] + ATP [cytosol] + H2O [cytosol] => (9Z,12Z,15Z,18Z,21Z)-TPA [extracellular] + ADP [cytosol] + H+ [cytosol] + Pi [cytosol]
   Genes: ABCA1 Closed in the default model.

1515. MAR00388
   10,13,16,19-docosatetraenoic acid [extracellular] => 10,13,16,19-docosatetraenoic acid [cytosol]
   Genes: SLC27A6 or FABP3 or SLC27A1 or CD36 or SLC27A3 or FABP2 or FABP1 or FABP7 or FABP5 or SLC27A4 or FABP6 or FABP4 or FABP12 or FABP9

1516. MAR00391
   10,13,16,19-docosatetraenoic acid [cytosol] + ATP [cytosol] + H2O [cytosol] => 10,13,16,19-docosatetraenoic acid [extracellular] + ADP [cytosol] + H+ [cytosol] + Pi [cytosol]
   Genes: ABCA1 Closed in the default model.

1517. MAR00436
   10,13,16-docosatriynoic acid [extracellular] => 10,13,16-docosatriynoic acid [cytosol]
   Genes: SLC27A6 or FABP3 or SLC27A1 or CD36 or SLC27A3 or FABP2 or FABP1 or FABP7 or FABP5 or SLC27A4 or FABP6 or FABP4 or FABP12 or FABP9

1518. MAR00439
   10,13,16-docosatriynoic acid [cytosol] + ATP [cytosol] + H2O [cytosol] => 10,13,16-docosatriynoic acid [extracellular] + ADP [cytosol] + H+ [cytosol] + Pi [cytosol]
   Genes: ABCA1 Closed in the default model.

1519. MAR00392
   12,15,18,21-tetracosatetraenoic acid [extracellular] => 12,15,18,21-tetracosatetraenoic acid [cytosol]
   Genes: SLC27A6 or FABP3 or SLC27A1 or CD36 or SLC27A3 or FABP2 or FABP1 or FABP7 or FABP5 or SLC27A4 or FABP6 or FABP4 or FABP12 or FABP9 Closed in the default model.

1520. MAR00395
   12,15,18,21-tetracosatetraenoic acid [cytosol] + ATP [cytosol] + H2O [cytosol] => 12,15,18,21-tetracosatetraenoic acid [extracellular] + ADP [cytosol] + H+ [cytosol] + Pi [cytosol]
   Genes: ABCA1

1521. MAR00384
   13,16,19-docosatrienoic acid [extracellular] => 13,16,19-docosatrienoic acid [cytosol]
   Genes: SLC27A6 or FABP3 or SLC27A1 or CD36 or SLC27A3 or FABP2 or FABP1 or FABP7 or FABP5 or SLC27A4 or FABP6 or FABP4 or FABP12 or FABP9

1522. MAR00387
   13,16,19-docosatrienoic acid [cytosol] + ATP [cytosol] + H2O [cytosol] => 13,16,19-docosatrienoic acid [extracellular] + ADP [cytosol] + H+ [cytosol] + Pi [cytosol]
   Genes: ABCA1 Closed in the default model.

1523. MAR00232
   7-palmitoleic acid [extracellular] => 7-palmitoleic acid [cytosol]
   Genes: SLC27A6 or FABP3 or SLC27A1 or CD36 or SLC27A3 or FABP2 or FABP1 or FABP7 or FABP5 or SLC27A4 or FABP6 or FABP4 or FABP12 or FABP9 Closed in the default model.

1524. MAR00235
   7-palmitoleic acid [cytosol] + ATP [cytosol] + H2O [cytosol] => 7-palmitoleic acid [extracellular] + ADP [cytosol] + H+ [cytosol] + Pi [cytosol]
   Genes: ABCA1 Closed in the default model.

1525. MAR00300
   8,11-eicosadienoic acid [extracellular] => 8,11-eicosadienoic acid [cytosol]
   Genes: SLC27A6 or FABP3 or SLC27A1 or CD36 or SLC27A3 or FABP2 or FABP1 or FABP7 or FABP5 or SLC27A4 or FABP6 or FABP4 or FABP12 or FABP9

1526. MAR00303
   8,11-eicosadienoic acid [cytosol] + ATP [cytosol] + H2O [cytosol] => 8,11-eicosadienoic acid [extracellular] + ADP [cytosol] + H+ [cytosol] + Pi [cytosol]
   Genes: ABCA1 Closed in the default model.

1527. MAR00296
   9-eicosenoic acid [extracellular] => 9-eicosenoic acid [cytosol]
   Genes: SLC27A6 or FABP3 or SLC27A1 or CD36 or SLC27A3 or FABP2 or FABP1 or FABP7 or FABP5 or SLC27A4 or FABP6 or FABP4 or FABP12 or FABP9

1528. MAR00299
   9-eicosenoic acid [cytosol] + ATP [cytosol] + H2O [cytosol] => 9-eicosenoic acid [extracellular] + ADP [cytosol] + H+ [cytosol] + Pi [cytosol]
   Genes: ABCA1 Closed in the default model.

1529. MAR00244
   9-heptadecylenic acid [extracellular] => 9-heptadecylenic acid [cytosol]
   Genes: SLC27A6 or FABP3 or SLC27A1 or CD36 or SLC27A3 or FABP2 or FABP1 or FABP7 or FABP5 or SLC27A4 or FABP6 or FABP4 or FABP12 or FABP9

1530. MAR00247
   9-heptadecylenic acid [cytosol] + ATP [cytosol] + H2O [cytosol] => 9-heptadecylenic acid [extracellular] + ADP [cytosol] + H+ [cytosol] + Pi [cytosol]
   Genes: ABCA1 Closed in the default model.

1531. MAR00412
   adrenic acid [extracellular] => adrenic acid [cytosol]
   Genes: SLC27A6 or FABP3 or SLC27A1 or CD36 or SLC27A3 or FABP2 or FABP1 or FABP7 or FABP5 or SLC27A4 or FABP6 or FABP4 or FABP12 or FABP9 Closed in the default model.

1532. MAR00415
   adrenic acid [cytosol] + ATP [cytosol] + H2O [cytosol] => ADP [cytosol] + adrenic acid [extracellular] + H+ [cytosol] + Pi [cytosol]
   Genes: ABCA1 Closed in the default model.

1533. MAR08944, EC 6.2.1.-
   adrenic acid [extracellular] + Na+ [extracellular] => adrenic acid [cytosol] + Na+ [cytosol]
   Genes: SLC27A6 or SLC27A1 or SLC27A3 or SLC27A4

1534. MAR00312
   behenic acid [extracellular] => behenic acid [cytosol]
   Genes: SLC27A6 or FABP3 or SLC27A1 or CD36 or SLC27A3 or FABP2 or FABP1 or FABP7 or FABP5 or SLC27A4 or FABP6 or FABP4 or FABP12 or FABP9

1535. MAR00317
   ATP [cytosol] + behenic acid [cytosol] + H2O [cytosol] => ADP [cytosol] + behenic acid [extracellular] + H+ [cytosol] + Pi [cytosol]
   Genes: ABCA1 Closed in the default model.

1536. MAR00340
   cerotic acid [extracellular] => cerotic acid [cytosol]
   Genes: SLC27A6 or FABP3 or SLC27A1 or CD36 or SLC27A3 or FABP2 or FABP1 or FABP7 or FABP5 or SLC27A4 or FABP6 or FABP4 or FABP12 or FABP9